Glycerophospholipid metabolism in Escherichia coli DEC5D (part 2 of 2)
Subsystem of AGORA2 Escherichia coli DEC5D, a genome-scale metabolic model of Escherichia coli DEC5D, version 2.01. It holds 205 reactions and 80 genes.

- H+ + Phosphatidylserine (14-methyl-hexadecanoyl, anteiso-C17) => CO2 + Phosphatidylethanolamine (14-methyl-hexadecanoyl, anteiso-C17) in the cytosol. anteisoheptadecanoyl-phosphatidylserine decarboxylase (EC 4.1.1.65), encoded by BB99_RS22915.
- Glycerol 3-phosphate + H+ + fa1coa,Iso-C14:0 CoA Isotetradecanoyl-CoA => 1-isotetradecanoyl-sn-glycerol 3-phosphate (12-methyl-tridecanoyl, iso-C14) + CoA in the cytosol. isotetradecanoyl-glycerol-3-phosphate O-acyltransferase (EC 2.3.1.15), encoded by (BB99_RS00460 or WP_001272796.1) or (BB99_RS15795 and BB99_RS05910).
- 1-isotetradecanoyl-sn-glycerol 3-phosphate (12-methyl-tridecanoyl, iso-C14) + fa1coa,Iso-C14:0 CoA Isotetradecanoyl-CoA => CoA + H+ + 1,2-diisotetradecanoyl-sn-glycerol 3-phosphate (12-methyl-tridecanoyl, iso-C14) in the cytosol. isotetradecanoyl-1-acylglycerol-3-phosphate O-acyltransferase (EC 2.3.1.51), encoded by WP_001302735.1 or WP_000965712.1 or BB99_RS06100.
- CTP + H+ + 1,2-diisotetradecanoyl-sn-glycerol 3-phosphate (12-methyl-tridecanoyl, iso-C14) => CDP-1,2-diisotetradecanoylglycerol (12-methyl-tridecanoyl, iso-C14) + Diphosphate in the cytosol. isotetradecanoyl-phosphatidate cytidylyltransferase (EC 2.7.7.41), encoded by WP_000922446.1 or WP_000890958.1 or BB99_RS14310 or BB99_RS20970.
- CDP-1,2-diisotetradecanoylglycerol (12-methyl-tridecanoyl, iso-C14) + Glycerol 3-phosphate => CMP + H+ + Phosphatidylglycerophosphate (12-methyltridecanoyl, iso-C14) in the cytosol. isotetradecanoyl-CDPdiacylglycerolsn-glycerol-3-phosphate 3-phosphatidyltransferase (EC 2.7.8.5), encoded by BB99_RS11770 or WP_001160187.1 or BB99_RS14315.
- H2O + Phosphatidylglycerophosphate (12-methyltridecanoyl, iso-C14) => Phosphatidylglycerol (12-methyltridecanoyl, iso-C14) + phosphate in the cytosol. isotetradecanoyl-Phosphatidylglycerophosphate phosphohydrolase (EC 3.1.3.27), encoded by (BB99_RS19565 or WP_000154043.1) or (BB99_RS14780 or WP_001256538.1).
- CDP-1,2-diisotetradecanoylglycerol (12-methyl-tridecanoyl, iso-C14) + L-serine => CMP + H+ + Phosphatidylserine (12-methyl-tridecanoyl, iso-C14) in the cytosol. isotetradecanoyl-CDPdiacylglycerol-serine O-phosphatidyltransferase (EC 2.7.8.8), encoded by BB99_RS08395.
- H+ + Phosphatidylserine (12-methyl-tridecanoyl, iso-C14) => CO2 + Phosphatidylethanolamine (12-methyl-tridecanoyl, iso-C14) in the cytosol. isotetradecanoyl-phosphatidylserine decarboxylase (EC 4.1.1.65), encoded by BB99_RS22915.
- Glycerol 3-phosphate + H+ + fa3coa,Iso-C15:0 CoA Isopentadecanoyl-CoA => 1-isopentadecanoyl-sn-glycerol 3-phosphate (13-methyl-tetradecanoyl, iso-C15) + CoA in the cytosol. isopentadecanoyl-glycerol-3-phosphate O-acyltransferase (EC 2.3.1.15), encoded by (BB99_RS00460 or WP_001272796.1) or (BB99_RS15795 and BB99_RS05910).
- 1-isopentadecanoyl-sn-glycerol 3-phosphate (13-methyl-tetradecanoyl, iso-C15) + fa3coa,Iso-C15:0 CoA Isopentadecanoyl-CoA => CoA + H+ + 1,2-diisopentadecanoyl-sn-glycerol 3-phosphate (13-methyl-tetradecanoyl, iso-C15) in the cytosol. isopentadecanoyl-1-acylglycerol-3-phosphate O-acyltransferase (EC 2.3.1.51), encoded by WP_001302735.1 or BB99_RS06100 or WP_000965712.1.
- CTP + H+ + 1,2-diisopentadecanoyl-sn-glycerol 3-phosphate (13-methyl-tetradecanoyl, iso-C15) => CDP-1,2-diisopentadecanoylglycerol (13-methyl-tetradecanoyl, iso-C15) + Diphosphate in the cytosol. isopentadecanoyl-phosphatidate cytidylyltransferase (EC 2.7.7.41), encoded by WP_000922446.1 or WP_000890958.1 or BB99_RS14310 or BB99_RS20970.
- CDP-1,2-diisopentadecanoylglycerol (13-methyl-tetradecanoyl, iso-C15) + Glycerol 3-phosphate => CMP + H+ + Phosphatidylglycerophosphate (13-methyltetradecanoyl, iso-C15) in the cytosol. isopentadecanoyl-CDPdiacylglycerolsn-glycerol-3-phosphate 3-phosphatidyltransferase (EC 2.7.8.5), encoded by BB99_RS14315 or BB99_RS11770 or WP_001160187.1.
- H2O + Phosphatidylglycerophosphate (13-methyltetradecanoyl, iso-C15) => Phosphatidylglycerol (13-methyltetradecanoyl, iso-C15) + phosphate in the cytosol. isopentadecanoyl-Phosphatidylglycerophosphate phosphohydrolase (EC 3.1.3.27), encoded by (WP_000154043.1 or BB99_RS19565) or (BB99_RS14780 or WP_001256538.1).
- CDP-1,2-diisopentadecanoylglycerol (13-methyl-tetradecanoyl, iso-C15) + L-serine => CMP + H+ + Phosphatidylserine (13-methyl-tetradecanoyl, iso-C15) in the cytosol. isopentadecanoyl-CDPdiacylglycerol-serine O-phosphatidyltransferase (EC 2.7.8.8), encoded by BB99_RS08395.
- H+ + Phosphatidylserine (13-methyl-tetradecanoyl, iso-C15) => CO2 + Phosphatidylethanolamine (13-methyl-tetradecanoyl, iso-C15) in the cytosol. isopentadecanoyl-phosphatidylserine decarboxylase (EC 4.1.1.65), encoded by BB99_RS22915.
- Glycerol 3-phosphate + H+ + fa6coa,Iso-C16:0 CoA Isohexadecanoyl-CoA => 1-isohexadecanoyl-sn-glycerol 3-phosphate (14-methyl-pentadecanoyl, iso-C16) + CoA in the cytosol. isohexadecanoyl-glycerol-3-phosphate O-acyltransferase (EC 2.3.1.15), encoded by (WP_001272796.1 or BB99_RS00460) or (BB99_RS15795 and BB99_RS05910).
- 1-isohexadecanoyl-sn-glycerol 3-phosphate (14-methyl-pentadecanoyl, iso-C16) + fa6coa,Iso-C16:0 CoA Isohexadecanoyl-CoA => CoA + H+ + 1,2-diisohexadecanoyl-sn-glycerol 3-phosphate (14-methyl-pentadecanoyl, iso-C16) in the cytosol. isohexadecanoyl-1-acylglycerol-3-phosphate O-acyltransferase (EC 2.3.1.51), encoded by WP_000965712.1 or BB99_RS06100 or WP_001302735.1.
- CTP + H+ + 1,2-diisohexadecanoyl-sn-glycerol 3-phosphate (14-methyl-pentadecanoyl, iso-C16) => CDP-1,2-diisohexadecanoylglycerol (14-methyl-pentadecanoyl, iso-C16) + Diphosphate in the cytosol. isohexadecanoyl-phosphatidate cytidylyltransferase (EC 2.7.7.41), encoded by BB99_RS20970 or WP_000922446.1 or BB99_RS14310 or WP_000890958.1.
- CDP-1,2-diisohexadecanoylglycerol (14-methyl-pentadecanoyl, iso-C16) + Glycerol 3-phosphate => CMP + H+ + Phosphatidylglycerophosphate (14-methylpentadecanoyl, iso-C16) in the cytosol. isohexadecanoyl-CDPdiacylglycerolsn-glycerol-3-phosphate 3-phosphatidyltransferase (EC 2.7.8.5), encoded by BB99_RS14315 or BB99_RS11770 or WP_001160187.1.
- H2O + Phosphatidylglycerophosphate (14-methylpentadecanoyl, iso-C16) => Phosphatidylglycerol (14-methylpentadecanoyl, iso-C16) + phosphate in the cytosol. isohexadecanoyl-Phosphatidylglycerophosphate phosphohydrolase (EC 3.1.3.27), encoded by (BB99_RS19565 or WP_000154043.1) or (WP_001256538.1 or BB99_RS14780).
- CDP-1,2-diisohexadecanoylglycerol (14-methyl-pentadecanoyl, iso-C16) + L-serine => CMP + H+ + Phosphatidylserine (14-methyl-pentadecanoyl, iso-C16) in the cytosol. isohexadecanoyl-CDPdiacylglycerol-serine O-phosphatidyltransferase (EC 2.7.8.8), encoded by BB99_RS08395.
- H+ + Phosphatidylserine (14-methyl-pentadecanoyl, iso-C16) => CO2 + Phosphatidylethanolamine (14-methyl-pentadecanoyl, iso-C16) in the cytosol. isohexadecanoyl-phosphatidylserine decarboxylase (EC 4.1.1.65), encoded by BB99_RS22915.
- Glycerol 3-phosphate + fa11coa, Iso-C17:0 CoA Isoheptadecanoyl-CoA => 1-isoheptadecanoyl-sn-glycerol 3-phosphate (15-methyl-hexadecanoyl, iso-C17) + CoA in the cytosol. isoheptadecanoyl-glycerol-3-phosphate O-acyltransferase (EC 2.3.1.15), encoded by (WP_001272796.1 or BB99_RS00460) or (BB99_RS05910 and BB99_RS15795).
- 1-isoheptadecanoyl-sn-glycerol 3-phosphate (15-methyl-hexadecanoyl, iso-C17) + fa11coa, Iso-C17:0 CoA Isoheptadecanoyl-CoA => CoA + 1,2-diisoheptadecanoyl-sn-glycerol 3-phosphate (15-methyl-hexadecanoyl, iso-C17) in the cytosol. isoheptadecanoyl-1-acylglycerol-3-phosphate O-acyltransferase (EC 2.3.1.51), encoded by WP_000965712.1 or BB99_RS06100 or WP_001302735.1.
- CTP + H+ + 1,2-diisoheptadecanoyl-sn-glycerol 3-phosphate (15-methyl-hexadecanoyl, iso-C17) => CDP-1,2-diisoheptadecanoylglycerol (15-methyl-hexadecanoyl, iso-C17) + Diphosphate in the cytosol. isoheptadecanoyl-phosphatidate cytidylyltransferase (EC 2.7.7.41), encoded by BB99_RS14310 or WP_000890958.1 or WP_000922446.1 or BB99_RS20970.
- CDP-1,2-diisoheptadecanoylglycerol (15-methyl-hexadecanoyl, iso-C17) + Glycerol 3-phosphate => CMP + H+ + Phosphatidylglycerophosphate (15-methyl-hexadecanoyl, iso-C17) in the cytosol. isoheptadecanoyl-CDPdiacylglycerolsn-glycerol-3-phosphate 3-phosphatidyltransferase (EC 2.7.8.5), encoded by BB99_RS14315 or WP_001160187.1 or BB99_RS11770.
- H2O + Phosphatidylglycerophosphate (15-methyl-hexadecanoyl, iso-C17) => Phosphatidylglycerol (15-methyl-hexadecanoyl, iso-C17) + phosphate in the cytosol. isoheptadecanoyl-Phosphatidylglycerophosphate phosphohydrolase (EC 3.1.3.27), encoded by (WP_000154043.1 or BB99_RS19565) or (WP_001256538.1 or BB99_RS14780).
- CDP-1,2-diisoheptadecanoylglycerol (15-methyl-hexadecanoyl, iso-C17) + L-serine => CMP + H+ + Phosphatidylserine (15-methyl-hexadecanoyl, iso-C17) in the cytosol. isoheptadecanoyl-CDPdiacylglycerol-serine O-phosphatidyltransferase (EC 2.7.8.8), encoded by BB99_RS08395.
- H+ + Phosphatidylserine (15-methyl-hexadecanoyl, iso-C17) => CO2 + Phosphatidylethanolamine (15-methyl-hexadecanoyl, iso-C17) in the cytosol. isoheptadecanoyl-phosphatidylserine decarboxylase (EC 4.1.1.65), encoded by BB99_RS22915.
- Glycerol 3-phosphate + NAD+ <=> Dihydroxyacetone phosphate + H+ + NADH in the cytosol. Glycerol-3-Phosphate Dehydrogenase (NAD) (EC 1.1.1.94), encoded by BB99_RS03180 or BB99_RS03180.
- Dihydroxyacetone phosphate + H2O => glycerone + phosphate in the cytosol. Alkaline Phosphatase (EC 3.1.3.1), encoded by (WP_001301493.1 or BB99_RS19745) or (WP_000114286.1 or WP_000985542.1).
- Acyl coenzyme A + Dihydroxyacetone phosphate <=> 1-acylglycerone 3-phosphate(2-) + CoA + H+ in the cytosol. Acyl-CoA:glycerone-phosphate O-acyltransferase, encoded by BB99_RS00645 or WP_001122788.1.
- Glycerol 3-phosphate + NADP+ => Dihydroxyacetone phosphate + H+ + NADPH in the cytosol. glycerol-3-phosphate dehydrogenase (NADP) (EC 1.1.1.94), encoded by BB99_RS03180 or BB99_RS03180.
- Glycerol 3-phosphate + Ubiquinone-8 => Dihydroxyacetone phosphate + Ubiquinol-8 in the cytosol. glycerol-3-phosphate dehydrogenase (ubiquinone-8) (EC 1.1.99.5), encoded by WP_000448121.1.
- Glycerol 3-phosphate + Menaquinone 8 => Dihydroxyacetone phosphate + Menaquinol 8 in the cytosol. glycerol-3-phosphate dehydrogenase (menaquinone-8) (EC 1.1.99.5), encoded by BB99_RS04310 or ((WP_000857257.1 or BB99_RS10005) and (BB99_RS10000 or WP_001209872.1)).
- 2-Demethylmenaquinone 8 + Glycerol 3-phosphate => 2-Demethylmenaquinol 8 + Dihydroxyacetone phosphate in the cytosol. glycerol-3-phosphate dehydrogenase (demethylmenaquinone-8) (EC 1.1.99.5), encoded by BB99_RS04310 or ((BB99_RS10000 or WP_001209872.1) and (WP_000857257.1 or BB99_RS10005)).
- FAD + Glycerol 3-phosphate => Dihydroxyacetone phosphate + FADH2 in the cytosol. glycerol 3 phosphate dehydrogenase FAD irreversible, encoded by (WP_001209872.1 or BB99_RS10000) or BB99_RS04310 or (WP_000857257.1 or BB99_RS10005) or WP_000448121.1.
- Glycerol + NADP+ <=> D-Glyceraldehyde + H+ + NADPH in the cytosol. Glycerol:NADP+ Oxidoreductase (EC 1.1.1.72), encoded by WP_001186359.1.
- CDP-1,2-ditetradecanoylglycerol + L-serine => CMP + H+ + phosphatidylserine (ditetradecanoyl, n-C14:0) in the cytosol. Phosphatidylserine syntase (n-C14:0) (EC 2.7.8.8), encoded by BB99_RS08395.
- H+ + phosphatidylserine (ditetradecanoyl, n-C14:0) => CO2 + phosphatidylethanolamine (ditetradecanoyl, n-C14:0) in the cytosol. Phosphatidylserine decarboxylase (n-C14:0) (EC 4.1.1.65), encoded by BB99_RS22915.
- N-Acyl-L-amino acid + H2O <=> R total + H+ + L-2-Amino acid in the cytosol. N-Acyl-L-amino-acid amidohydrolase, encoded by WP_001277793.1.
- ATP + CoA + Pimelate => AMP + Pimeloyl-CoA + Diphosphate in the cytosol. 6-carboxyhexanoate-CoA ligase (EC 6.2.1.14), no gene assigned.
- 1,2-Diacyl-sn-glycerol (didodecanoyl, n-C12:0) + ATP => ADP + H+ + 1,2-didodecanoyl-sn-glycerol 3-phosphate in the cytosol. diacylglycerol kinase (n-C12:0) (EC 2.7.1.107), encoded by WP_000002907.1 or BB99_RS00455.
- 1,2-Diacyl-sn-glycerol (ditetradecanoyl, n-C14:0) + ATP => ADP + H+ + 1,2-ditetradecanoyl-sn-glycerol 3-phosphate in the cytosol. diacylglycerol kinase (n-C14:0) (EC 2.7.1.107), encoded by WP_000002907.1 or BB99_RS00455.
- 1,2-Diacyl-sn-glycerol (ditetradec-7-enoyl, n-C14:1) + ATP => ADP + H+ + 1,2-ditetradec-7-enoyl-sn-glycerol 3-phosphate in the cytosol. diacylglycerol kinase (n-C14:1) (EC 2.7.1.107), encoded by BB99_RS00455 or WP_000002907.1.
- 1,2-Diacyl-sn-glycerol (dihexadecanoyl, n-C16:0) + ATP => ADP + H+ + 1,2-dihexadecanoyl-sn-glycerol 3-phosphate in the cytosol. diacylglycerol kinase (n-C16:0) (EC 2.7.1.107), encoded by WP_000002907.1 or BB99_RS00455.
- 1,2-Diacyl-sn-glycerol (dihexadec-9-enoyl, n-C16:1) + ATP => ADP + H+ + 1,2-dihexadec-9-enoyl-sn-glycerol 3-phosphate in the cytosol. diacylglycerol kinase (n-C16:1) (EC 2.7.1.107), encoded by WP_000002907.1 or BB99_RS00455.
- 1,2-Diacyl-sn-glycerol (dioctadecanoyl, n-C18:0) + ATP => ADP + H+ + 1,2-dioctadecanoyl-sn-glycerol 3-phosphate in the cytosol. diacylglycerol kinase (n-C18:0) (EC 2.7.1.107), encoded by BB99_RS00455 or WP_000002907.1.
- 1,2-Diacyl-sn-glycerol (dioctadec-11-enoyl, n-C18:1) + ATP => ADP + H+ + 1,2-dioctadec-11-enoyl-sn-glycerol 3-phosphate in the cytosol. diacylglycerol kinase (n-C18:1) (EC 2.7.1.107), encoded by BB99_RS00455 or WP_000002907.1.
- (2-Aminoethyl)phosphonate + CTP + H+ => CMP-2-aminoethylphosphonate + Diphosphate in the cytosol. Ethanolamine-Phosphate Cytidylyltransferase (EC 2.7.7.14), encoded by BB99_RS18245.
- sn-Glycero-3-phosphocholine + H2O => Choline + Glycerol 3-phosphate + H+ in the cytosol. Glycerophosphodiester Phosphodiesterase (Glycerophosphocholine) (EC 3.1.4.2, 3.1.4.46), encoded by (WP_000073575.1 or WP_000779084.1 or BB99_RS04195) or BB99_RS10015.
- Choline + NADP+ <=> betaine aldehyde + H+ + NADPH in the cytosol. Choline dehydrogenase (NADP), encoded by BB99_RS15160 or WP_014640535.1 or WP_000304427.1 or WP_001419275.1 or BB99_RS20010 or BB99_RS03325 or BB99_RS13965 or BB99_RS22425.
- cholesterol + Phosphatidylcholine => lysophosphatidylcholine + cholesterol ester in the cytosol. Phosphatidylcholine:Sterol O-Acyltransferase (EC 2.3.1.43), encoded by WP_000524950.1 or BB99_RS17445 or WP_000118816.1.
- 2-Acyl-Sn-Glycero-3-Phosphocholine <=> lysophosphatidylcholine in the cytosol. Lysolecithin 2,3-acylmutase, encoded by WP_000071137.1 or BB99_RS05345.
- 1,2-Dianteisoheptadecanoyl-sn-glycerol + ATP => ADP + H+ + 1,2-dianteisoheptadecanoyl-sn-glycerol 3-phosphate (14-methyl-hexadecanoyl, anteiso-C17) in the cytosol. anteisoheptadecanoyl-Diacylglycerol kinase (EC 2.7.1.107), encoded by WP_000002907.1 or BB99_RS00455.
- 1,2-Dianteisopentadecanoyl-sn-glycerol + ATP => ADP + H+ + 1,2-dianteisopentadecanoyl-sn-glycerol 3-phosphate (12-methyl-tetradecanoyl, anteiso-C15) in the cytosol. anteisopentadecanoyl-Diacylglycerol kinase (EC 2.7.1.107), encoded by BB99_RS00455 or WP_000002907.1.
- 1,2-Diisoheptadecanoyl-sn-glycerol + ATP => ADP + H+ + 1,2-diisoheptadecanoyl-sn-glycerol 3-phosphate (15-methyl-hexadecanoyl, iso-C17) in the cytosol. isoheptadecanoyl-Diacylglycerol kinase (EC 2.7.1.107), encoded by BB99_RS00455 or WP_000002907.1.
- 1,2-Diisohexadecanoyl-sn-glycerol + ATP => ADP + H+ + 1,2-diisohexadecanoyl-sn-glycerol 3-phosphate (14-methyl-pentadecanoyl, iso-C16) in the cytosol. isohexadecanoyl-Diacylglycerol kinase (EC 2.7.1.107), encoded by WP_000002907.1 or BB99_RS00455.
- 1,2-Diisopentadecanoyl-sn-glycerol + ATP => ADP + H+ + 1,2-diisopentadecanoyl-sn-glycerol 3-phosphate (13-methyl-tetradecanoyl, iso-C15) in the cytosol. isopentadecanoyl-Diacylglycerol kinase (EC 2.7.1.107), encoded by BB99_RS00455 or WP_000002907.1.
- 1,2-Diisotetradecanoyl-sn-glycerol + ATP => ADP + H+ + 1,2-diisotetradecanoyl-sn-glycerol 3-phosphate (12-methyl-tridecanoyl, iso-C14) in the cytosol. isotetradecanoyl-Diacylglycerol kinase (EC 2.7.1.107), encoded by BB99_RS00455 or WP_000002907.1.
- 1-Acyl-sn-glycero-3-phosphoethanolamine (n-C12:0) + H2O => laurate + sn-Glycero-3-phosphoethanolamine + H+ in the cytosol. Lysophospholipase L1 (2-acylglycerophosphoethanolamine, n-C12:0) (EC 3.1.1.5), encoded by WP_000487652.1 or BB99_RS01985.
- sn-Glycero-3-phosphoethanolamine + H2O => Ethanolamine + Glycerol 3-phosphate + H+ in the cytosol. Glycerophosphodiester phosphodiesterase (Glycerophosphoethanolamine) (EC 3.1.4.46), encoded by (BB99_RS04195 or WP_000779084.1 or WP_000073575.1) or BB99_RS10015.
- 1-Acyl-sn-glycero-3-phosphoethanolamine (n-C14:0) + H2O => sn-Glycero-3-phosphoethanolamine + H+ + tetradecanoate (n-C14:0) in the cytosol. Lysophospholipase L1 (2-acylglycerophosphoethanolamine, n-C14:0) (EC 3.1.1.5), encoded by WP_000487652.1 or BB99_RS01985.
- 1-Acyl-sn-glycero-3-phosphoethanolamine (n-C14:1) + H2O => sn-Glycero-3-phosphoethanolamine + H+ + tetradecenoate (n-C14:1) in the cytosol. Lysophospholipase L1 (2-acylglycerophosphoethanolamine, n-C14:1) (EC 3.1.1.5), encoded by WP_000487652.1 or BB99_RS01985.
- 1-Acyl-sn-glycero-3-phosphoethanolamine (n-C16:0) + H2O => sn-Glycero-3-phosphoethanolamine + H+ + Hexadecanoate (n-C16:0) in the cytosol. Lysophospholipase L1 (2-acylglycerophosphoethanolamine, n-C16:0) (EC 3.1.1.5), encoded by BB99_RS01985 or WP_000487652.1.
- 1-Acyl-sn-glycero-3-phosphoethanolamine (n-C16:1) + H2O => sn-Glycero-3-phosphoethanolamine + H+ + Hexadecenoate (n-C16:1) in the cytosol. Lysophospholipase L1 (2-acylglycerophosphoethanolamine, n-C16:1) (EC 3.1.1.5), encoded by WP_000487652.1 or BB99_RS01985.
- 1-Acyl-sn-glycero-3-phosphoethanolamine (n-C18:0) + H2O => sn-Glycero-3-phosphoethanolamine + H+ + octadecanoate (n-C18:0) in the cytosol. Lysophospholipase L1 (2-acylglycerophosphoethanolamine, n-C18:0) (EC 3.1.1.5), encoded by BB99_RS01985 or WP_000487652.1.
- 1-Acyl-sn-glycero-3-phosphoethanolamine (n-C18:1) + H2O => sn-Glycero-3-phosphoethanolamine + H+ + octadecenoate (n-C18:1) in the cytosol. Lysophospholipase L1 (2-acylglycerophosphoethanolamine, n-C18:1) (EC 3.1.1.5), encoded by BB99_RS01985 or WP_000487652.1.
- 1-Acyl-sn-glycero-3-phosphoglycerol (n-C12:0) + H2O => laurate + Glycerophosphoglycerol + H+ in the cytosol. Lysophospholipase L1 (2-acylglycerophosphoglycerol, n-C12:0) (EC 3.1.1.5), encoded by WP_000487652.1 or BB99_RS01985.
- Glycerophosphoglycerol + H2O => Glycerol 3-phosphate + Glycerol + H+ in the cytosol. Glycerophosphodiester phosphodiesterase (Glycerophosphoglycerol) (EC 3.1.4.46), encoded by (BB99_RS04195 or WP_000779084.1 or WP_000073575.1) or BB99_RS10015.
- 1-Acyl-sn-glycero-3-phosphoglycerol (n-C14:0) + H2O => Glycerophosphoglycerol + H+ + tetradecanoate (n-C14:0) in the cytosol. Lysophospholipase L1 (2-acylglycerophosphoglycerol, n-C14:0) (EC 3.1.1.5), encoded by BB99_RS01985 or WP_000487652.1.
- 1-Acyl-sn-glycero-3-phosphoglycerol (n-C14:1) + H2O => Glycerophosphoglycerol + H+ + tetradecenoate (n-C14:1) in the cytosol. Lysophospholipase L1 (2-acylglycerophosphoglycerol, n-C14:1) (EC 3.1.1.5), encoded by BB99_RS01985 or WP_000487652.1.
- 1-Acyl-sn-glycero-3-phosphoglycerol (n-C16:0) + H2O => Glycerophosphoglycerol + H+ + Hexadecanoate (n-C16:0) in the cytosol. Lysophospholipase L1 (2-acylglycerophosphoglycerol, n-C16:0) (EC 3.1.1.5), encoded by WP_000487652.1 or BB99_RS01985.
- 1-Acyl-sn-glycero-3-phosphoglycerol (n-C16:1) + H2O => Glycerophosphoglycerol + H+ + Hexadecenoate (n-C16:1) in the cytosol. Lysophospholipase L1 (2-acylglycerophosphoglycerol, n-C16:1) (EC 3.1.1.5), encoded by BB99_RS01985 or WP_000487652.1.
- 1-Acyl-sn-glycero-3-phosphoglycerol (n-C18:0) + H2O => Glycerophosphoglycerol + H+ + octadecanoate (n-C18:0) in the cytosol. Lysophospholipase L1 (2-acylglycerophosphoglycerol, n-C18:0) (EC 3.1.1.5), encoded by WP_000487652.1 or BB99_RS01985.
- 1-Acyl-sn-glycero-3-phosphoglycerol (n-C18:1) + H2O => Glycerophosphoglycerol + H+ + octadecenoate (n-C18:1) in the cytosol. Lysophospholipase L1 (2-acylglycerophosphoglycerol, n-C18:1) (EC 3.1.1.5), encoded by BB99_RS01985 or WP_000487652.1.
- 2-dodecanoyl-sn-glycerol 3-phosphate + H2O => laurate + Glycerol 3-phosphate + 2 H+ in the cytosol. Lysophospholipase L2 (2-acylglycerophosphotidate, n-C12:0) (EC 3.1.1.5), encoded by BB99_RS01985 or WP_000487652.1.
- 2-tetradecanoyl-sn-glycerol 3-phosphate + H2O => Glycerol 3-phosphate + 2 H+ + tetradecanoate (n-C14:0) in the cytosol. Lysophospholipase L2 (2-acylglycerophosphotidate, n-C14:0) (EC 3.1.1.5), encoded by BB99_RS01985 or WP_000487652.1.
- 2-tetradec-7-enoyl-sn-glycerol 3-phosphate + H2O => Glycerol 3-phosphate + 2 H+ + tetradecenoate (n-C14:1) in the cytosol. Lysophospholipase L2 (2-acylglycerophosphotidate, n-C14:1) (EC 3.1.1.5), encoded by WP_000487652.1 or BB99_RS01985.
- 2-hexadecanoyl-sn-glycerol 3-phosphate + H2O => Glycerol 3-phosphate + 2 H+ + Hexadecanoate (n-C16:0) in the cytosol. Lysophospholipase L2 (2-acylglycerophosphotidate, n-C16:0) (EC 3.1.1.5), encoded by BB99_RS01985 or WP_000487652.1.
- 2-hexadec-9-enoyl-sn-glycerol 3-phosphate + H2O => Glycerol 3-phosphate + 2 H+ + Hexadecenoate (n-C16:1) in the cytosol. Lysophospholipase L2 (2-acylglycerophosphotidate, n-C16:1) (EC 3.1.1.5), encoded by WP_000487652.1 or BB99_RS01985.
- 2-octadecanoyl-sn-glycerol 3-phosphate + H2O => Glycerol 3-phosphate + 2 H+ + octadecanoate (n-C18:0) in the cytosol. Lysophospholipase L2 (2-acylglycerophosphotidate, n-C18:0) (EC 3.1.1.5), encoded by WP_000487652.1 or BB99_RS01985.
- 2-octadec-11-enoyl-sn-glycerol 3-phosphate + H2O => Glycerol 3-phosphate + 2 H+ + octadecenoate (n-C18:1) in the cytosol. Lysophospholipase L2 (2-acylglycerophosphotidate, n-C18:1) (EC 3.1.1.5), encoded by WP_000487652.1 or BB99_RS01985.
- 2-Acyl-sn-glycero-3-phosphoethanolamine (n-C12:0) + H2O => laurate + sn-Glycero-3-phosphoethanolamine + H+ in the cytosol. Lysophospholipase L2 (2-acylglycerophosphoethanolamine, n-C12:0) (EC 3.1.1.5), encoded by WP_000487652.1 or BB99_RS01985.
- 2-Acyl-sn-glycero-3-phosphoethanolamine (n-C14:0) + H2O => sn-Glycero-3-phosphoethanolamine + H+ + tetradecanoate (n-C14:0) in the cytosol. Lysophospholipase L2 (2-acylglycerophosphoethanolamine, n-C14:0) (EC 3.1.1.5), encoded by BB99_RS01985 or WP_000487652.1.
- 2-Acyl-sn-glycero-3-phosphoethanolamine (n-C14:1) + H2O => sn-Glycero-3-phosphoethanolamine + H+ + tetradecenoate (n-C14:1) in the cytosol. Lysophospholipase L2 (2-acylglycerophosphoethanolamine, n-C14:1) (EC 3.1.1.5), encoded by BB99_RS01985 or WP_000487652.1.
- 2-Acyl-sn-glycero-3-phosphoethanolamine (n-C16:0) + H2O => sn-Glycero-3-phosphoethanolamine + H+ + Hexadecanoate (n-C16:0) in the cytosol. Lysophospholipase L2 (2-acylglycerophosphoethanolamine, n-C16:0) (EC 3.1.1.5), encoded by BB99_RS01985 or WP_000487652.1.
- 2-Acyl-sn-glycero-3-phosphoethanolamine (n-C16:1) + H2O => sn-Glycero-3-phosphoethanolamine + H+ + Hexadecenoate (n-C16:1) in the cytosol. Lysophospholipase L2 (2-acylglycerophosphoethanolamine, n-C16:1) (EC 3.1.1.5), encoded by WP_000487652.1 or BB99_RS01985.
- 2-Acyl-sn-glycero-3-phosphoethanolamine (n-C18:0) + H2O => sn-Glycero-3-phosphoethanolamine + H+ + octadecanoate (n-C18:0) in the cytosol. Lysophospholipase L2 (2-acylglycerophosphoethanolamine, n-C18:0) (EC 3.1.1.5), encoded by WP_000487652.1 or BB99_RS01985.
- 2-Acyl-sn-glycero-3-phosphoethanolamine (n-C18:1) + H2O => sn-Glycero-3-phosphoethanolamine + H+ + octadecenoate (n-C18:1) in the cytosol. Lysophospholipase L2 (2-acylglycerophosphoethanolamine, n-C18:1) (EC 3.1.1.5), encoded by BB99_RS01985 or WP_000487652.1.
- 2-Acyl-sn-glycero-3-phosphoglycerol (n-C12:0) + H2O => laurate + Glycerophosphoglycerol + H+ in the cytosol. Lysophospholipase L2 (2-acylglycerophosphoglycerol, n-C12:0) (EC 3.1.1.5), encoded by BB99_RS01985 or WP_000487652.1.
- 2-Acyl-sn-glycero-3-phosphoglycerol (n-C14:0) + H2O => Glycerophosphoglycerol + H+ + tetradecanoate (n-C14:0) in the cytosol. Lysophospholipase L2 (2-acylglycerophosphoglycerol, n-C14:0) (EC 3.1.1.5), encoded by BB99_RS01985 or WP_000487652.1.
- 2-Acyl-sn-glycero-3-phosphoglycerol (n-C14:1) + H2O => Glycerophosphoglycerol + H+ + tetradecenoate (n-C14:1) in the cytosol. Lysophospholipase L2 (2-acylglycerophosphoglycerol, n-C14:1) (EC 3.1.1.5), encoded by BB99_RS01985 or WP_000487652.1.
- 2-Acyl-sn-glycero-3-phosphoglycerol (n-C16:0) + H2O => Glycerophosphoglycerol + H+ + Hexadecanoate (n-C16:0) in the cytosol. Lysophospholipase L2 (2-acylglycerophosphoglycerol, n-C16:0) (EC 3.1.1.5), encoded by BB99_RS01985 or WP_000487652.1.
- 2-Acyl-sn-glycero-3-phosphoglycerol (n-C16:1) + H2O => Glycerophosphoglycerol + H+ + Hexadecenoate (n-C16:1) in the cytosol. Lysophospholipase L2 (2-acylglycerophosphoglycerol, n-C16:1) (EC 3.1.1.5), encoded by BB99_RS01985 or WP_000487652.1.
- 2-Acyl-sn-glycero-3-phosphoglycerol (n-C18:0) + H2O => Glycerophosphoglycerol + H+ + octadecanoate (n-C18:0) in the cytosol. Lysophospholipase L2 (2-acylglycerophosphoglycerol, n-C18:0) (EC 3.1.1.5), encoded by WP_000487652.1 or BB99_RS01985.
- 2-Acyl-sn-glycero-3-phosphoglycerol (n-C18:1) + H2O => Glycerophosphoglycerol + H+ + octadecenoate (n-C18:1) in the cytosol. Lysophospholipase L2 (2-acylglycerophosphoglycerol, n-C18:1) (EC 3.1.1.5), encoded by WP_000487652.1 or BB99_RS01985.
- H2O + Serine phosphoethanolamine <=> O-phosphonatoethanaminium(1-) + H+ + L-serine in the cytosol. Serine-phosphoethanolamine ethanolaminephosphohydrolase, encoded by BB99_RS06015 or BB99_RS0126330.
- CTP + O-phosphonatoethanaminium(1-) + H+ => CDP-ethanolamine(1-) + Diphosphate in the cytosol. Phosphoethanolamine Cytidyltransferase (EC 2.7.7.14), encoded by BB99_RS18245.
- 1-alkyl 2-acylglycerol + CDP-ethanolamine(1-) + H+ => 1-alkyl 2-acylglycerol 3-phosphoethanolamine + CMP + H2O in the cytosol. Alkyl Acylglycerol Phosphoethanolamine Transferase, encoded by WP_000964134.1 or BB99_RS21390.
- S-Adenosyl-L-methionine + O-phosphonatoethanaminium(1-) <=> N-methylethanolaminium phosphate(1-) + S-Adenosyl-L-homocysteine + H+ in the cytosol. S-Adenosyl-L-Methionine:Ethanolamine-Phosphate N-Methyltransferase (EC 2.1.1.103), encoded by WP_000139123.1.
- N-methylethanolaminium phosphate(1-) + CTP + H+ <=> CDP-N-methylethanolamine + Diphosphate in the cytosol. CTP:N-methylethanolamine-phosphate cytidylyltransferase, encoded by BB99_RS07710 or WP_000246159.1.